1111729.3 (emmamglass/ProbioticsAndWomensHealth): Glycine, serine and threonine metabolism
Organism: Corynebacterium sputi DSM 45148
24 reactions and 33 genes.
The model file names no subsystems; reactions are grouped by the subsystem or pathway that their identifiers have in BiGG, VMH, KEGG or MetaCyc, so a group may be only a fragment of its pathway.
Gene identifiers with a prefix, such as hmd:CTT34_16890, appear to be sequence matches in KEGG and can belong to other species.

1. Phosphoglycerate Dehydrogenase (rxn31801_c), EC 1.1.1.95
   3-Phosphoglycerate + NAD <=> 3-Phosphonooxypyruvate + NADH + H+  (cytosol)
   Genes: hmd:CTT34_16890 or csph:CSPHI_04615

2. 3Php Transaminase (rxn20630_c), EC 2.6.1.52
   2-Oxoglutarate + phosphoserine <=> L-Glutamate + 3-Phosphonooxypyruvate  (cytosol)
   Genes: cxe:FOB82_03260

3. D-Serine Ammonia-Lyase (rxn32727_c), EC 4.3.1.18
   D-Serine => Pyruvate + NH3  (cytosol)
   Genes: cvc:BKX93_03740 or psim:KR76_09390

4. S-Aminomethyldihydrolipoylprotein:(6S)-Tetrahydrofolate Aminomethyltransferase (Ammonia-Forming) (rxn06600_c), EC 2.1.2.10
   S-Aminomethyldihydrolipoylprotein + Tetrahydrofolate <=> Dihydrolipolprotein + NH3 + 5-10-Methylenetetrahydrofolate  (cytosol)
   Genes: hezz:EO776_03045 or csph:CSPHI_09720 or theu:HPC62_19235

5. 5,10-Methylenetetrahydrofolate:glycine hydroxymethyltransferase (rxn38130_c), EC 2.1.2.1
   L-Serine + Tetrahydrofolate <=> H2O + Glycine + 5-10-Methylenetetrahydrofolate  (cytosol)
   Genes: cxe:FOB82_02000 or aji:C0Z10_10315

6. dihydrolipoylprotein:NAD+ oxidoreductase (rxn30386_c), EC 1.8.1.4
   NAD + Dihydrolipolprotein <=> Lipoylprotein + NADH + H+  (cytosol)
   Genes: coa:DR71_1332 or cthm:CFE_2278 or fpf:DCC35_00095

7. R09800 (rxn16641_c), EC 3.5.4.44
   Ectoine + H2O <=> (2S)-2-acetamido-4-aminobutanoate  (cytosol)
   Genes: htq:FRZ44_08400 or nbg:DV706_10725

8. ATP:L-homoserine O-phosphotransferase (rxn38153_c), EC 2.7.1.39
   L-Homoserine + ATP => O-Phospho-L-homoserine + ADP + H+  (cytosol)
   Genes: cxe:FOB82_09680

9. O-Phospho-L-homoserine phospho-lyase (adding water) (rxn31088_c), EC 4.2.3.1, 4.2.99.2
   H2O + O-Phospho-L-homoserine => Phosphate + L-Threonine  (cytosol)
   Genes: cxe:FOB82_01040

10. L-Threonine:NAD+ oxidoreductase (rxn33043_c), EC 1.1.1.103
   L-Threonine + NAD <=> L-2-Amino-acetoacetate + NADH + H+  (cytosol)
   Genes: ido:I598_0884

11. L-serine dehydratase (rxn30143_c), EC 4.3.1.19
   L-Threonine => NH3 + 2-Oxobutyrate  (cytosol)
   Genes: cxe:FOB82_00575 or rrt:4535765_02498

12. L-O-Phosphoserine phosphohydrolase (rxn30983_c), EC 3.1.3.3
   phosphoserine + H2O => Phosphate + L-Serine  (cytosol)
   Genes: cxe:FOB82_08405

13. Tryptophan Synthase (rxn33994_c), EC 4.2.1.20
   L-Serine + Indoleglycerol phosphate <=> H2O + L-Tryptophan + Glyceraldehyde3-phosphate  (cytosol)
   Genes: cxe:FOB82_00345 or csph:CSPHI_07460

14. L-Serine Ammonia-Lyase (rxn32961_c), EC 4.2.1.13, 4.3.1.17, 4.3.1.19
   L-Serine => NH3 + Pyruvate  (cytosol)
   Genes: cxe:FOB82_00575 or rrt:4535765_02498

15. Choline:oxygen 1-oxidoreductase (rxn00752_c), EC 1.1.3.17
   O2 + Choline => H2O2 + Betaine aldehyde  (cytosol)
   Genes: leb:G7066_05325

16. Betaine-Aldehyde Dehydrogenase (rxn27728_c), EC 1.2.1.8
   Betaine aldehyde + H2O + NAD <=> BET + NADH + 2 H+  (cytosol)
   Genes: anc:GBB76_09075 or aua:M673_09335 or bbar:RHAL1_02307 or leb:G7066_05320

17. P-Cumic Alcohol:Nadp+ Oxidoreductase (rxn33145_c), EC 1.2.1.8
   H2O + NADP + Betaine aldehyde <=> NADPH + 2 H+ + BET  (cytosol)
   Genes: anc:GBB76_09075 or aua:M673_09335 or bbar:RHAL1_02307 or leb:G7066_05320

18. betaine aldehyde:oxygen oxidoreductase (rxn11743_c), EC 1.1.3.17
   H2O + O2 + Betaine aldehyde => H2O2 + H+ + BET  (cytosol)
   Genes: leb:G7066_05325

19. Creatine amidinohydrolase (rxn01142_c), EC 3.5.3.3
   Creatine + H2O => Urea + Sarcosine  (cytosol)
   Genes: mamo:A6B35_32655

20. Homoserine Dehydrogenase (rxn27933_c), EC 1.1.1.3
   NAD + L-Homoserine <=> L-Aspartate4-semialdehyde + NADH + H+  (cytosol)
   Genes: csph:CSPHI_04305

21. Homoserine Dehydrogenase (rxn27932_c), EC 1.1.1.3
   NADP + L-Homoserine <=> NADPH + H+ + L-Aspartate4-semialdehyde  (cytosol)
   Genes: csph:CSPHI_04305

22. Aspartate-Semialdehyde Dehydrogenase (rxn33374_c), EC 1.2.1.11
   4-Phospho-L-aspartate + NADPH + H+ <=> NADP + Phosphate + L-Aspartate4-semialdehyde  (cytosol)
   Genes: clw:CLAC_00870

23. D-Glycerate Dehydrogenase (rxn27943_c), EC 1.1.1.26, 1.1.1.29, 1.1.1.81
   Glycerate + NAD <=> NADH + H+ + Hydroxypyruvate  (cytosol)
   Genes: nge:Natgr_2463

24. Aspartate Kinase (rxn27724_c), EC 2.7.2.4
   ATP + L-Aspartate <=> ADP + 4-Phospho-L-aspartate  (cytosol)
   Genes: csph:CSPHI_00645

Genes: anc:GBB76_09075, aua:M673_09335, bbar:RHAL1_02307, leb:G7066_05320, hmd:CTT34_16890, csph:CSPHI_04615, cxe:FOB82_00345, csph:CSPHI_07460, cvc:BKX93_03740, psim:KR76_09390, hezz:EO776_03045, csph:CSPHI_09720, theu:HPC62_19235, coa:DR71_1332, cthm:CFE_2278, fpf:DCC35_00095, htq:FRZ44_08400, nbg:DV706_10725, ido:I598_0884, cxe:FOB82_09680, cxe:FOB82_08405, cxe:FOB82_00575, rrt:4535765_02498, leb:G7066_05325, cxe:FOB82_02000, aji:C0Z10_10315, cxe:FOB82_03260, mamo:A6B35_32655, csph:CSPHI_04305, nge:Natgr_2463, cxe:FOB82_01040, clw:CLAC_00870, csph:CSPHI_00645